Magnetospirillum_magneticum_AMB-1_SEED_model (yw595/SEED): Reactions with no subsystem (part 2 of 4)
Organism: Paramagnetospirillum magneticum
562 reactions and 355 genes.

- H2O + 2-Acyl-sn-glycero-3-phosphoethanolamine (n-C16:0) <-> H+ + Palmitate + Glycerophosphoethanolamine in the cytosol. Lysophospholipase L2 (2-acylglycerophosphoethanolamine, n-C16:0) (EC 3.1.1.5), encoded by peg.3791.
- H2O + 1-Acyl-sn-glycero-3-phosphoglycerol hexadecanoyl <-> H+ + Palmitate + Glycerophosphoglycerol in the cytosol. Lysophospholipase L1 (2-acylglycerophosphoglycerol, n-C16:0) (periplasm) (EC 3.1.1.5), encoded by peg.3791.
- H2O + 2-Acyl-sn-glycero-3-phosphoglycerol hexadecanoyl <-> H+ + Palmitate + Glycerophosphoglycerol in the cytosol. Lysophospholipase L2 (2-acylglycerophosphoglycerol, n-C16:0) (EC 3.1.1.5), encoded by peg.3791.
- H2O + 1-Acyl-sn-glycero-3-phosphoglycerol dodecanoyl <-> H+ + ddca + Glycerophosphoglycerol in the cytosol. Lysophospholipase L1 (2-acylglycerophosphoglycerol, n-C12:0) (periplasm) (EC 3.1.1.5), encoded by peg.3791.
- H2O + 2-Acyl-sn-glycero-3-phosphoethanolamine dodecanoyl <-> H+ + Glycerophosphoethanolamine + ddca in the cytosol. Lysophospholipase L2 (2-acylglycerophosphoethanolamine, n-C12:0) (EC 3.1.1.5), encoded by peg.3791.
- H2O + 2-Acyl-sn-glycero-3-phosphoethanolamine hexadec-9-enoyl <-> H+ + Glycerophosphoethanolamine + hexadecenoate in the cytosol. Lysophospholipase L2 (2-acylglycerophosphoethanolamine, n-C16:1) (EC 3.1.1.5), encoded by peg.3791.
- H2O + 1-Acyl-sn-glycero-3-phosphoethanolamine hexadec-9-enoyl <-> H+ + Glycerophosphoethanolamine + hexadecenoate in the cytosol. Lysophospholipase L1 (2-acylglycerophosphoethanolamine, n-C16:1) (periplasm) (EC 3.1.1.5), encoded by peg.3791.
- H2O + L-2-Lysophosphatidylethanolamine <-> H+ + Glycerophosphoethanolamine + octadecenoate in the cytosol. Lysophospholipase L1 (2-acylglycerophosphoethanolamine, n-C18:1) (periplasm) (EC 3.1.1.5), encoded by peg.3791.
- H2O + 2-Acyl-sn-glycero-3-phosphoethanolamine octadec-11-enoyl <-> H+ + Glycerophosphoethanolamine + octadecenoate in the cytosol. Lysophospholipase L2 (2-acylglycerophosphoethanolamine, n-C18:1) (EC 3.1.1.5), encoded by peg.3791.
- H2O + 1-Acyl-sn-glycero-3-phosphoethanolamine tetradecanoyl <-> H+ + Glycerophosphoethanolamine + Myristic acid in the cytosol. Lysophospholipase L1 (2-acylglycerophosphoethanolamine, n-C14:0) (periplasm) (EC 3.1.1.5), encoded by peg.3791.
- H2O + 2-Acyl-sn-glycero-3-phosphoethanolamine tetradecanoyl <-> H+ + Glycerophosphoethanolamine + Myristic acid in the cytosol. Lysophospholipase L2 (2-acylglycerophosphoethanolamine, n-C14:0) (EC 3.1.1.5), encoded by peg.3791.
- H2O + 2-Acyl-sn-glycero-3-phosphoethanolamine (n-C18:0) <-> H+ + Glycerophosphoethanolamine + ocdca in the cytosol. Lysophospholipase L2 (2-acylglycerophosphoethanolamine, n-C18:0) (EC 3.1.1.5), encoded by peg.3791.
- H2O + 1-Acyl-sn-glycero-3-phosphoethanolamine tetradec-7-enoyl <-> H+ + Glycerophosphoethanolamine + tetradecenoate in the cytosol. Lysophospholipase L1 (2-acylglycerophosphoethanolamine, n-C14:1) (periplasm) (EC 3.1.1.5), encoded by peg.3791.
- H2O + 1-Acyl-sn-glycero-3-phosphoethanolamine dodecanoyl <-> H+ + Glycerophosphoethanolamine + ddca in the cytosol. Lysophospholipase L1 (2-acylglycerophosphoethanolamine, n-C12:0) (periplasm) (EC 3.1.1.5), encoded by peg.3791.
- H2O + 2-Acyl-sn-glycero-3-phosphoethanolamine tetradec-7-enoyl <-> H+ + Glycerophosphoethanolamine + tetradecenoate in the cytosol. Lysophospholipase L2 (2-acylglycerophosphoethanolamine, n-C14:1) (EC 3.1.1.5), encoded by peg.3791.
- H2O + 2-Acyl-sn-glycero-3-phosphoglycerol tetradec-7-enoyl <-> H+ + Glycerophosphoglycerol + tetradecenoate in the cytosol. Lysophospholipase L2 (2-acylglycerophosphoglycerol, n-C14:1) (EC 3.1.1.5), encoded by peg.3791.
- H2O + 1-Acyl-sn-glycero-3-phosphoglycerol octadecanoyl <-> H+ + ocdca + Glycerophosphoglycerol in the cytosol. Lysophospholipase L1 (2-acylglycerophosphoglycerol, n-C18:0) (periplasm) (EC 3.1.1.5), encoded by peg.3791.
- ATP + CoA + H+ + ocdca -> PPi + AMP + strcoa in the cytosol. fatty-acid--CoA ligase (octadecanoate) (EC 6.2.1.3), encoded by (peg.2299) or (peg.2512) or (peg.2654) or (peg.3226) or (peg.3231).
- H2O + 2-Acyl-sn-glycero-3-phosphoglycerol octadecanoyl <-> H+ + ocdca + Glycerophosphoglycerol in the cytosol. Lysophospholipase L2 (2-acylglycerophosphoglycerol, n-C18:0) (EC 3.1.1.5), encoded by peg.3791.
- H2O + 1-Acyl-sn-glycero-3-phosphoglycerol hexadec-9-enoyl <-> H+ + Glycerophosphoglycerol + hexadecenoate in the cytosol. Lysophospholipase L1 (2-acylglycerophosphoglycerol, n-C16:1) (periplasm) (EC 3.1.1.5), encoded by peg.3791.
- H2O + 1-Acyl-sn-glycero-3-phosphoglycerol octadec-11-enoyl <-> H+ + Glycerophosphoglycerol + octadecenoate in the cytosol. Lysophospholipase L1 (2-acylglycerophosphoglycerol, n-C18:1) (periplasm) (EC 3.1.1.5), encoded by peg.3791.
- H2O + 2-Acyl-sn-glycero-3-phosphoglycerol tetradecanoyl <-> H+ + Glycerophosphoglycerol + Myristic acid in the cytosol. Lysophospholipase L2 (2-acylglycerophosphoglycerol, n-C14:0) (EC 3.1.1.5), encoded by peg.3791.
- H2O + 2-Acyl-sn-glycero-3-phosphoglycerol dodecanoyl <-> H+ + ddca + Glycerophosphoglycerol in the cytosol. Lysophospholipase L2 (2-acylglycerophosphoglycerol, n-C12:0) (EC 3.1.1.5), encoded by peg.3791.
- H2O + 2-Acyl-sn-glycero-3-phosphoglycerol hexadec-9-enoyl <-> H+ + Glycerophosphoglycerol + hexadecenoate in the cytosol. Lysophospholipase L2 (2-acylglycerophosphoglycerol, n-C16:1) (EC 3.1.1.5), encoded by peg.3791.
- H2O + 1-Acyl-sn-glycero-3-phosphoglycerol tetradec-7-enoyl <-> H+ + Glycerophosphoglycerol + tetradecenoate in the cytosol. Lysophospholipase L1 (2-acylglycerophosphoglycerol, n-C14:1) (periplasm) (EC 3.1.1.5), encoded by peg.3791.
- ATP + CoA + H+ + hexadecenoate -> PPi + AMP + Hexadecenoyl-CoA in the cytosol. fatty-acid--CoA ligase (hexadecenoate), peroxisomal (EC 6.2.1.3), encoded by (peg.2299) or (peg.2512) or (peg.2654) or (peg.3226) or (peg.3231).
- ATP + CoA + H+ + Myristic acid -> PPi + AMP + Myristoyl-CoA in the cytosol. fatty-acid--CoA ligase (tetradecanoate) (EC 6.2.1.3), encoded by (peg.2299) or (peg.2512) or (peg.2654) or (peg.3226) or (peg.3231).
- ATP + CoA + H+ + octadecenoate -> PPi + AMP + Octadecenoyl-CoA in the cytosol. fatty-acid--CoA ligase (octadecenoate) (EC 6.2.1.3), encoded by (peg.2299) or (peg.2512) or (peg.2654) or (peg.3226) or (peg.3231).
- Dodecanoyl-ACP + 1-dodecanoyl-sn-glycerol 3-phosphate -> ACP + 1,2-didodecanoyl-sn-glycerol 3-phosphate in the cytosol. 1-tetradecanoyl-sn-glycerol 3-phosphate O-acyltransferase (n-C12:0) (EC 2.3.1.51), encoded by (peg.4002) or (peg.4017).
- CTP + 1,2-didodecanoyl-sn-glycerol 3-phosphate <-> PPi + CDP-1,2-didodecanoylglycerol in the cytosol. CDP-diacylglycerol synthetase (n-C12:0) (EC 2.7.7.41), encoded by peg.2193.
- L-Serine + CDP-1,2-didodecanoylglycerol -> CMP + H+ + phosphatidylserine didodecanoyl in the cytosol. Phosphatidylserine syntase (n-C12:0) (EC 2.7.8.8), encoded by peg.570.
- 2 H+ + phosphatidylserine didodecanoyl <-> CO2 + phosphatidylethanolamine didodecanoyl in the cytosol. Phosphatidylserine decarboxylase (n-C12:0) (EC 4.1.1.65), encoded by peg.571.
- NADPH + H+ + 5-methyl-3-oxo-hexanoyl-ACP <-> NADP + 5-methyl-3-hydroxy-hexanoyl-ACP in the cytosol. 5-methyl-3-oxo-hexanoyl-ACP:NADP+ oxidoreductase (EC 1.1.1.0), encoded by (peg.130) or (peg.1826) or (peg.1842) or (peg.1883) or (peg.2289) or (peg.3429).
- 5-methyl-3-hydroxy-hexanoyl-ACP <-> H2O + 5-methyl-trans-hex-2-enoyl-ACP in the cytosol. 5-methyl-3-hydroxy-hexanoyl-ACP hydro-lyase (EC 4.2.1.0), encoded by peg.2188.
- NADH + H+ + 5-methyl-trans-hex-2-enoyl-ACP -> NAD + 5-methyl-hexanoyl-ACP in the cytosol. 5-methyl-trans-hex-2-enoyl-ACP:NAD+ oxidoreductase (A-specific) (EC 1.3.1.0), encoded by (peg.1418) or (peg.3801).
- H+ + Malonyl-acyl-carrierprotein- + 5-methyl-hexanoyl-ACP -> CO2 + ACP + 7-methyl-3-oxo-octanoyl-ACP in the cytosol. 5-methyl-hexanoyl-ACP:malonyl-[acyl-carrier-protein] C-acyltransferase (decarboxylating) (EC 2.3.1.0), encoded by (peg.1710 and peg.2075) or (peg.1844 and peg.2075).
- NADPH + H+ + 7-methyl-3-oxo-octanoyl-ACP <-> NADP + 7-methyl-3-hydroxy-octanoyl-ACP in the cytosol. 7-methyl-3-oxo-octanoyl-ACP:NADP+ oxidoreductase (EC 1.1.1.0), encoded by (peg.130) or (peg.1826) or (peg.1842) or (peg.1883) or (peg.2289) or (peg.3429).
- 7-methyl-3-hydroxy-octanoyl-ACP <-> H2O + 7-methyl-trans-oct-2-enoyl-ACP in the cytosol. 7-methyl-3-hydroxy-octanoyl-ACP hydro-lyase (EC 4.2.1.0), encoded by peg.2188.
- NADH + H+ + 7-methyl-trans-oct-2-enoyl-ACP -> NAD + 7-methyl-octanoyl-ACP in the cytosol. 7-methyl-trans-oct-2-enoyl-ACP:NAD+ oxidoreductase (A-specific) (EC 1.3.1.0), encoded by (peg.1418) or (peg.3801).
- H+ + Malonyl-acyl-carrierprotein- + 7-methyl-octanoyl-ACP -> CO2 + ACP + 9-methyl-3-oxo-decanoyl-ACP in the cytosol. 7-methyl-octanoyl-ACP:malonyl-[acyl-carrier-protein] C-acyltransferase (decarboxylating) (EC 2.3.1.0), encoded by (peg.1710 and peg.2075) or (peg.1844 and peg.2075).
- NADPH + H+ + 9-methyl-3-oxo-decanoyl-ACP <-> NADP + 9-methyl-3-hydroxy-decanoyl-ACP in the cytosol. 9-methyl-3-oxo-decanoyl-ACP:NADP+ oxidoreductase (EC 1.1.1.0), encoded by (peg.130) or (peg.1826) or (peg.1842) or (peg.1883) or (peg.2289) or (peg.3429).
- 9-methyl-3-hydroxy-decanoyl-ACP <-> H2O + 9-methyl-trans-dec-2-enoyl-ACP in the cytosol. 9-methyl-3-hydroxy-decanoyl-ACP hydro-lyase (EC 4.2.1.0), encoded by peg.2188.
- NADH + H+ + 9-methyl-trans-dec-2-enoyl-ACP -> NAD + 9-methyl-decanoyl-ACP in the cytosol. 9-methyl-trans-dec-2-enoyl-ACP:NAD+ oxidoreductase (A-specific) (EC 1.3.1.0), encoded by (peg.1418) or (peg.3801).
- H+ + Malonyl-acyl-carrierprotein- + 9-methyl-decanoyl-ACP -> CO2 + ACP + 11-methyl-3-oxo-dodecanoyl-ACP in the cytosol. 9-methyl-decanoyl-ACP:malonyl-[acyl-carrier-protein] C-acyltransferase (decarboxylating) (EC 2.3.1.0), encoded by (peg.1710 and peg.2075) or (peg.1844 and peg.2075).
- NADPH + H+ + 11-methyl-3-oxo-dodecanoyl-ACP <-> NADP + 11-methyl-3-hydroxy-dodecanoyl-ACP in the cytosol. 11-methyl-3-oxo-dodecanoyl-ACP:NADP+ oxidoreductase (EC 1.1.1.0), encoded by (peg.130) or (peg.1826) or (peg.1842) or (peg.1883) or (peg.2289) or (peg.3429).
- 11-methyl-3-hydroxy-dodecanoyl-ACP <-> H2O + 11-methyl-trans-dodec-2-enoyl-ACP in the cytosol. 11-methyl-3-hydroxy-dodecanoyl-ACP hydro-lyase (EC 4.2.1.0), encoded by peg.2188.
- NADH + H+ + 11-methyl-trans-dodec-2-enoyl-ACP -> NAD + 11-methyl-dodecanoyl-ACP in the cytosol. 11-methyl-trans-dodec-2-enoyl-ACP:NAD+ oxidoreductase (A-specific) (EC 1.3.1.0), encoded by (peg.1418) or (peg.3801).
- H+ + Malonyl-acyl-carrierprotein- + 11-methyl-dodecanoyl-ACP -> CO2 + ACP + 13-methyl-3-oxo-tetra-decanoyl-ACP in the cytosol. 11-methyl-dodecanoyl-ACP:malonyl-[acyl-carrier-protein] C-acyltransferase (decarboxylating) (EC 2.3.1.0), encoded by (peg.1710 and peg.2075) or (peg.1844 and peg.2075).
- NADPH + H+ + 13-methyl-3-oxo-tetra-decanoyl-ACP <-> NADP + 13-methyl-3-hydroxy-tetra-decanoyl-ACP in the cytosol. 13-methyl-3-oxo-tetra-decanoyl-ACP:NADP+ oxidoreductase (EC 1.1.1.0), encoded by (peg.130) or (peg.1826) or (peg.1842) or (peg.1883) or (peg.2289) or (peg.3429).
- 13-methyl-3-hydroxy-tetra-decanoyl-ACP <-> H2O + 13-methyl-trans-tetra-dec-2-enoyl-ACP in the cytosol. 13-methyl-3-hydroxy-tetra-decanoyl-ACP hydro-lyase (EC 4.2.1.0), encoded by peg.2188.
- NADH + H+ + 13-methyl-trans-tetra-dec-2-enoyl-ACP -> NAD + 13-methyl-tetra-decanoyl-ACP in the cytosol. 13-methyl-trans-tetra-dec-2-enoyl-ACP:NAD+ oxidoreductase (A-specific) (EC 1.3.1.0), encoded by (peg.1418) or (peg.3801).
- H+ + Malonyl-acyl-carrierprotein- + 13-methyl-tetra-decanoyl-ACP -> CO2 + ACP + 15-methyl-3-oxo-hexa-decanoyl-ACP in the cytosol. 13-methyl-tetra-decanoyl-ACP:malonyl-[acyl-carrier-protein] C-acyltransferase (decarboxylating) (EC 2.3.1.0), encoded by (peg.1710 and peg.2075) or (peg.1844 and peg.2075).
- NADPH + H+ + 15-methyl-3-oxo-hexa-decanoyl-ACP <-> NADP + 15-methyl-3-hydroxy-hexa-decanoyl-ACP in the cytosol. 15-methyl-3-oxo-hexa-decanoyl-ACP:NADP+ oxidoreductase (EC 1.1.1.0), encoded by (peg.130) or (peg.1826) or (peg.1842) or (peg.1883) or (peg.2289) or (peg.3429).
- 15-methyl-3-hydroxy-hexa-decanoyl-ACP <-> H2O + 15-methyl-trans-hexa-dec-2-enoyl-ACP in the cytosol. 15-methyl-3-hydroxy-hexa-decanoyl-ACP hydro-lyase (EC 4.2.1.0), encoded by peg.2188.
- NADH + H+ + 15-methyl-trans-hexa-dec-2-enoyl-ACP -> NAD + 15-methyl-hexa-decanoyl-ACP in the cytosol. 15-methyl-trans-hexa-dec-2-enoyl-ACP:NAD+ oxidoreductase (A-specific) (EC 1.3.1.0), encoded by (peg.1418) or (peg.3801).
- NADPH + H+ + 4-methyl-3-oxo-hexanoyl-ACP <-> NADP + 4-methyl-3-hydroxy-hexanoyl-ACP in the cytosol. 4-methyl-3-oxo-hexanoyl-ACP:NADP+ oxidoreductase (EC 1.1.1.0), encoded by (peg.130) or (peg.1826) or (peg.1842) or (peg.1883) or (peg.2289) or (peg.3429).
- 4-methyl-3-hydroxy-hexanoyl-ACP <-> H2O + 4-methyl-trans-hex-2-enoyl-ACP in the cytosol. 4-methyl-3-hydroxy-hexanoyl-ACP hydro-lyase (EC 4.2.1.0), encoded by peg.2188.
- NADH + H+ + 4-methyl-trans-hex-2-enoyl-ACP -> NAD + 4-methyl-hexanoyl-ACP in the cytosol. 4-methyl-trans-hex-2-enoyl-ACP:NAD+ oxidoreductase (A-specific) (EC 1.3.1.0), encoded by (peg.1418) or (peg.3801).
- H+ + Malonyl-acyl-carrierprotein- + 4-methyl-hexanoyl-ACP -> CO2 + ACP + 6-methyl-3-oxo-octanoyl-ACP in the cytosol. 4-methyl-hexanoyl-ACP:malonyl-[acyl-carrier-protein] C-acyltransferase (decarboxylating) (EC 2.3.1.0), encoded by (peg.1710 and peg.2075) or (peg.1844 and peg.2075).
- NADPH + H+ + 6-methyl-3-oxo-octanoyl-ACP <-> NADP + 6-methyl-3-hydroxy-octanoyl-ACP in the cytosol. 6-methyl-3-oxo-octanoyl-ACP:NADP+ oxidoreductase (EC 1.1.1.0), encoded by (peg.130) or (peg.1826) or (peg.1842) or (peg.1883) or (peg.2289) or (peg.3429).
- 6-methyl-3-hydroxy-octanoyl-ACP <-> H2O + 6-methyl-trans-oct-2-enoyl-ACP in the cytosol. 6-methyl-3-hydroxy-octanoyl-ACP hydro-lyase (EC 4.2.1.0), encoded by peg.2188.
- NADH + H+ + 6-methyl-trans-oct-2-enoyl-ACP -> NAD + 6-methyl-octanoyl-ACP in the cytosol. 6-methyl-trans-oct-2-enoyl-ACP:NAD+ oxidoreductase (A-specific) (EC 1.3.1.0), encoded by (peg.1418) or (peg.3801).
- H+ + Malonyl-acyl-carrierprotein- + 6-methyl-octanoyl-ACP -> CO2 + ACP + 8-methyl-3-oxo-decanoyl-ACP in the cytosol. 6-methyl-octanoyl-ACP:malonyl-[acyl-carrier-protein] C-acyltransferase (decarboxylating) (EC 2.3.1.0), encoded by (peg.1710 and peg.2075) or (peg.1844 and peg.2075).
- NADPH + H+ + 8-methyl-3-oxo-decanoyl-ACP <-> NADP + 8-methyl-3-hydroxy-decanoyl-ACP in the cytosol. 8-methyl-3-oxo-decanoyl-ACP:NADP+ oxidoreductase (EC 1.1.1.0), encoded by (peg.130) or (peg.1826) or (peg.1842) or (peg.1883) or (peg.2289) or (peg.3429).
- 8-methyl-3-hydroxy-decanoyl-ACP <-> H2O + 8-methyl-trans-dec-2-enoyl-ACP in the cytosol. 8-methyl-3-hydroxy-decanoyl-ACP hydro-lyase (EC 4.2.1.0), encoded by peg.2188.
- NADH + H+ + 8-methyl-trans-dec-2-enoyl-ACP -> NAD + 8-methyl-decanoyl-ACP in the cytosol. 8-methyl-trans-dec-2-enoyl-ACP:NAD+ oxidoreductase (A-specific) (EC 1.3.1.0), encoded by (peg.1418) or (peg.3801).
- H+ + Malonyl-acyl-carrierprotein- + 8-methyl-decanoyl-ACP -> CO2 + ACP + 10-methyl-3-oxo-dodecanoyl-ACP in the cytosol. 8-methyl-decanoyl-ACP:malonyl-[acyl-carrier-protein] C-acyltransferase (decarboxylating) (EC 2.3.1.0), encoded by (peg.1710 and peg.2075) or (peg.1844 and peg.2075).
- NADPH + H+ + 10-methyl-3-oxo-dodecanoyl-ACP <-> NADP + 10-methyl-3-hydroxy-dodecanoyl-ACP in the cytosol. 10-methyl-3-oxo-dodecanoyl-ACP:NADP+ oxidoreductase (EC 1.1.1.0), encoded by (peg.130) or (peg.1826) or (peg.1842) or (peg.1883) or (peg.2289) or (peg.3429).
- 10-methyl-3-hydroxy-dodecanoyl-ACP <-> H2O + 10-methyl-trans-dodec-2-enoyl-ACP in the cytosol. 10-methyl-3-hydroxy-dodecanoyl-ACP hydro-lyase (EC 4.2.1.0), encoded by peg.2188.
- NADH + H+ + 10-methyl-trans-dodec-2-enoyl-ACP -> NAD + 10-methyl-dodecanoyl-ACP in the cytosol. 10-methyl-trans-dodec-2-enoyl-ACP:NAD+ oxidoreductase (A-specific) (EC 1.3.1.0), encoded by (peg.1418) or (peg.3801).
- H+ + Malonyl-acyl-carrierprotein- + 10-methyl-dodecanoyl-ACP -> CO2 + ACP + 12-methyl-3-oxo-tetra-decanoyl-ACP in the cytosol. 10-methyl-dodecanoyl-ACP:malonyl-[acyl-carrier-protein] C-acyltransferase (decarboxylating) (EC 2.3.1.0), encoded by (peg.1710 and peg.2075) or (peg.1844 and peg.2075).
- NADPH + H+ + 12-methyl-3-oxo-tetra-decanoyl-ACP <-> NADP + 12-methyl-3-hydroxy-tetra-decanoyl-ACP in the cytosol. 12-methyl-3-oxo-tetra-decanoyl-ACP:NADP+ oxidoreductase (EC 1.1.1.0), encoded by (peg.130) or (peg.1826) or (peg.1842) or (peg.1883) or (peg.2289) or (peg.3429).
- 12-methyl-3-hydroxy-tetra-decanoyl-ACP <-> H2O + 12-methyl-trans-tetra-dec-2-enoyl-ACP in the cytosol. 12-methyl-3-hydroxy-tetra-decanoyl-ACP hydro-lyase (EC 4.2.1.0), encoded by peg.2188.
- NADH + H+ + 12-methyl-trans-tetra-dec-2-enoyl-ACP -> NAD + 12-methyl-tetra-decanoyl-ACP in the cytosol. 12-methyl-trans-tetra-dec-2-enoyl-ACP:NAD+ oxidoreductase (A-specific) (EC 1.3.1.0), encoded by (peg.1418) or (peg.3801).
- H+ + Malonyl-acyl-carrierprotein- + 12-methyl-tetra-decanoyl-ACP -> CO2 + ACP + 14-methyl-3-oxo-hexa-decanoyl-ACP in the cytosol. 12-methyl-tetra-decanoyl-ACP:malonyl-[acyl-carrier-protein] C-acyltransferase (decarboxylating) (EC 2.3.1.0), encoded by (peg.1710 and peg.2075) or (peg.1844 and peg.2075).
- NADPH + H+ + 14-methyl-3-oxo-hexa-decanoyl-ACP <-> NADP + 14-methyl-3-hydroxy-hexa-decanoyl-ACP in the cytosol. 14-methyl-3-oxo-hexa-decanoyl-ACP:NADP+ oxidoreductase (EC 1.1.1.0), encoded by (peg.130) or (peg.1826) or (peg.1842) or (peg.1883) or (peg.2289) or (peg.3429).
- 14-methyl-3-hydroxy-hexa-decanoyl-ACP <-> H2O + 14-methyl-trans-hexa-dec-2-enoyl-ACP in the cytosol. 14-methyl-3-hydroxy-hexa-decanoyl-ACP hydro-lyase (EC 4.2.1.0), encoded by peg.2188.
- NADH + H+ + 14-methyl-trans-hexa-dec-2-enoyl-ACP -> NAD + 14-methyl-hexa-decanoyl-ACP in the cytosol. 14-methyl-trans-hexa-dec-2-enoyl-ACP:NAD+ oxidoreductase (A-specific) (EC 1.3.1.0), encoded by (peg.1418) or (peg.3801).
- NADPH + H+ + 4-methyl-3-oxo-pentanoyl-ACP <-> NADP + 4-methyl-3-hydroxy-pentanoyl-ACP in the cytosol. 4-methyl-3-oxo-pentanoyl-ACP:NADP+ oxidoreductase (EC 1.1.1.0), encoded by (peg.130) or (peg.1826) or (peg.1842) or (peg.1883) or (peg.2289) or (peg.3429).
- 4-methyl-3-hydroxy-pentanoyl-ACP <-> H2O + 4-methyl-trans-pent-2-enoyl-ACP in the cytosol. 4-methyl-3-hydroxy-pentanoyl-ACP hydro-lyase (EC 4.2.1.0), encoded by peg.2188.
- NADH + H+ + 4-methyl-trans-pent-2-enoyl-ACP -> NAD + 4-methyl-pentanoyl-ACP in the cytosol. 4-methyl-trans-pent-2-enoyl-ACP:NAD+ oxidoreductase (A-specific) (EC 1.3.1.0), encoded by (peg.1418) or (peg.3801).
- H+ + Malonyl-acyl-carrierprotein- + 4-methyl-pentanoyl-ACP -> CO2 + ACP + 6-methyl-3-oxo-heptanoyl-ACP in the cytosol. 4-methyl-pentanoyl-ACP:malonyl-[acyl-carrier-protein] C-acyltransferase (decarboxylating) (EC 2.3.1.0), encoded by (peg.1710 and peg.2075) or (peg.1844 and peg.2075).
- NADPH + H+ + 6-methyl-3-oxo-heptanoyl-ACP <-> NADP + 6-methyl-3-hydroxy-heptanoyl-ACP in the cytosol. 6-methyl-3-oxo-heptanoyl-ACP:NADP+ oxidoreductase (EC 1.1.1.0), encoded by (peg.130) or (peg.1826) or (peg.1842) or (peg.1883) or (peg.2289) or (peg.3429).
- 6-methyl-3-hydroxy-heptanoyl-ACP <-> H2O + 6-methyl-trans-hept-2-enoyl-ACP in the cytosol. 6-methyl-3-hydroxy-heptanoyl-ACP hydro-lyase (EC 4.2.1.0), encoded by peg.2188.
- NADH + H+ + 6-methyl-trans-hept-2-enoyl-ACP -> NAD + 6-methyl-heptanoyl-ACP in the cytosol. 6-methyl-trans-hept-2-enoyl-ACP:NAD+ oxidoreductase (A-specific) (EC 1.3.1.0), encoded by (peg.1418) or (peg.3801).
- H+ + Malonyl-acyl-carrierprotein- + 6-methyl-heptanoyl-ACP -> CO2 + ACP + 8-methyl-3-oxo-nonanoyl-ACP in the cytosol. 6-methyl-heptanoyl-ACP:malonyl-[acyl-carrier-protein] C-acyltransferase (decarboxylating) (EC 2.3.1.0), encoded by (peg.1710 and peg.2075) or (peg.1844 and peg.2075).
- NADPH + H+ + 8-methyl-3-oxo-nonanoyl-ACP <-> NADP + 8-methyl-3-hydroxy-nonanoyl-ACP in the cytosol. 8-methyl-3-oxo-nonanoyl-ACP:NADP+ oxidoreductase (EC 1.1.1.0), encoded by (peg.130) or (peg.1826) or (peg.1842) or (peg.1883) or (peg.2289) or (peg.3429).
- 8-methyl-3-hydroxy-nonanoyl-ACP <-> H2O + 8-methyl-trans-non-2-enoyl-ACP in the cytosol. 8-methyl-3-hydroxy-nonanoyl-ACP hydro-lyase (EC 4.2.1.0), encoded by peg.2188.
- NADH + H+ + 8-methyl-trans-non-2-enoyl-ACP -> NAD + 8-methyl-nonanoyl-ACP in the cytosol. 8-methyl-trans-non-2-enoyl-ACP:NAD+ oxidoreductase (A-specific) (EC 1.3.1.0), encoded by (peg.1418) or (peg.3801).
- H+ + Malonyl-acyl-carrierprotein- + 8-methyl-nonanoyl-ACP -> CO2 + ACP + 10-methyl-3-oxo-undecanoyl-ACP in the cytosol. 8-methyl-nonanoyl-ACP:malonyl-[acyl-carrier-protein] C-acyltransferase (decarboxylating) (EC 2.3.1.0), encoded by (peg.1710 and peg.2075) or (peg.1844 and peg.2075).
- NADPH + H+ + 10-methyl-3-oxo-undecanoyl-ACP <-> NADP + 10-methyl-3-hydroxy-undecanoyl-ACP in the cytosol. 10-methyl-3-oxo-undecanoyl-ACP:NADP+ oxidoreductase (EC 1.1.1.0), encoded by (peg.130) or (peg.1826) or (peg.1842) or (peg.1883) or (peg.2289) or (peg.3429).
- 10-methyl-3-hydroxy-undecanoyl-ACP <-> H2O + 10-methyl-trans-undec-2-enoyl-ACP in the cytosol. 10-methyl-3-hydroxy-undecanoyl-ACP hydro-lyase (EC 4.2.1.0), encoded by peg.2188.
- NADH + H+ + 10-methyl-trans-undec-2-enoyl-ACP -> NAD + 10-methyl-undecanoyl-ACP in the cytosol. 10-methyl-trans-undec-2-enoyl-ACP:NAD+ oxidoreductase (A-specific) (EC 1.3.1.0), encoded by (peg.1418) or (peg.3801).
- H+ + Malonyl-acyl-carrierprotein- + 10-methyl-undecanoyl-ACP -> CO2 + ACP + 12-methyl-3-oxo-tridecanoyl-ACP in the cytosol. 10-methyl-undecanoyl-ACP:malonyl-[acyl-carrier-protein] C-acyltransferase (decarboxylating) (EC 2.3.1.0), encoded by (peg.1710 and peg.2075) or (peg.1844 and peg.2075).
- NADPH + H+ + 12-methyl-3-oxo-tridecanoyl-ACP <-> NADP + 12-methyl-3-hydroxy-tridecanoyl-ACP in the cytosol. 12-methyl-3-oxo-tridecanoyl-ACP:NADP+ oxidoreductase (EC 1.1.1.0), encoded by (peg.130) or (peg.1826) or (peg.1842) or (peg.1883) or (peg.2289) or (peg.3429).
- 12-methyl-3-hydroxy-tridecanoyl-ACP <-> H2O + 12-methyl-trans-tridec-2-enoyl-ACP in the cytosol. 12-methyl-3-hydroxy-tridecanoyl-ACP hydro-lyase (EC 4.2.1.0), encoded by peg.2188.
- NADH + H+ + 12-methyl-trans-tridec-2-enoyl-ACP -> NAD + 12-methyl-tridecanoyl-ACP in the cytosol. 12-methyl-trans-tridec-2-enoyl-ACP:NAD+ oxidoreductase (A-specific) (EC 1.3.1.0), encoded by (peg.1418) or (peg.3801).
- H+ + Malonyl-acyl-carrierprotein- + 12-methyl-tridecanoyl-ACP -> CO2 + ACP + 14-methyl-3-oxo-pentadecanoyl-ACP in the cytosol. 12-methyl-tridecanoyl-ACP:malonyl-[acyl-carrier-protein] C-acyltransferase (decarboxylating) (EC 2.3.1.0), encoded by (peg.1710 and peg.2075) or (peg.1844 and peg.2075).
- NADPH + H+ + 14-methyl-3-oxo-pentadecanoyl-ACP <-> NADP + 14-methyl-3-hydroxy-pentadecanoyl-ACP in the cytosol. 14-methyl-3-oxo-pentadecanoyl-ACP:NADP+ oxidoreductase (EC 1.1.1.0), encoded by (peg.130) or (peg.1826) or (peg.1842) or (peg.1883) or (peg.2289) or (peg.3429).
- 14-methyl-3-hydroxy-pentadecanoyl-ACP <-> H2O + 14-methyl-trans-pentadec-2-enoyl-ACP in the cytosol. 14-methyl-3-hydroxy-pentadecanoyl-ACP hydro-lyase (EC 4.2.1.0), encoded by peg.2188.
- NADH + H+ + 14-methyl-trans-pentadec-2-enoyl-ACP -> NAD + 14-methyl-pentadecanoyl-ACP in the cytosol. 14-methyl-trans-pentadec-2-enoyl-ACP:NAD+ oxidoreductase (A-specific) (EC 1.3.1.0), encoded by (peg.1418) or (peg.3801).
- Tetradecenoyl-ACP + 1-tetradec-7-enoyl-sn-glycerol 3-phosphate -> ACP + 1,2-ditetradec-7-enoyl-sn-glycerol 3-phosphate in the cytosol. 1-tetradec-7-enoyl-sn-glycerol 3-phosphate O-acyltransferase (n-C14:1) (EC 2.3.1.51), encoded by (peg.4002) or (peg.4017).
- CTP + 1,2-ditetradec-7-enoyl-sn-glycerol 3-phosphate <-> PPi + CDP-1,2-ditetradec-7-enoylglycerol in the cytosol. CDP-diacylglycerol synthetase (n-C14:1) (EC 2.7.7.41), encoded by peg.2193.
- L-Serine + CDP-1,2-ditetradec-7-enoylglycerol -> CMP + H+ + phosphatidylserine ditetradec-7-enoyl in the cytosol. Phosphatidylserine syntase (n-C14:1) (EC 2.7.8.8), encoded by peg.570.
- 2 H+ + phosphatidylserine ditetradec-7-enoyl <-> CO2 + phosphatidylethanolamine ditetradec-7-enoyl in the cytosol. Phosphatidylserine decarboxylase (n-C14:1) (EC 4.1.1.65), encoded by peg.571.
- H2O + H+ + L-2-Lysophosphatidylethanolamine -> Glycerophosphoethanolamine + ocdca in the cytosol. Lysophospholipase L1 (2-acylglycerophosphoethanolamine, n-C18:0) (periplasm) (EC 3.1.1.5), encoded by peg.3791.
- (S)-Hydroxyhexanoyl-CoA <-> H2O + (2E)-Hexenoyl-CoA in the cytosol. (S)-Hydroxyhexanoyl-CoA hydro-lyase (EC 4.2.1.17), encoded by (peg.1172) or (peg.1874 and peg.1875) or (peg.1969) or (peg.2288 and peg.2290) or (peg.2672) or (peg.3713) or (peg.599) or (peg.797).
- NADH + H+ + (2E)-Hexenoyl-CoA -> NAD + Hexanoyl-CoA in the cytosol. acyl-CoA dehydrogenase (hexanoyl-CoA) (EC 1.3.99.3), encoded by (peg.2298) or (peg.3241) or (peg.635).
- NAD + NADPH <-> NADH + NADP in the cytosol. NADPH:NAD+ oxidoreductase (B-specific) (EC 1.6.1.2), encoded by peg.2506 and peg.2507.
- ATP + CoA + H+ + fa11 -> PPi + AMP + fa11coa in the cytosol. FACOAL170(ISO) (EC 6.2.1.3), encoded by (peg.2299) or (peg.2512) or (peg.2654) or (peg.3226) or (peg.3231).
- NH3 [extracellular] <-> NH3 [cytosol]. Ammonia transport via diffusion, encoded by (peg.15) or (peg.1729).
- H2O + Heme + Farnesyldiphosphate <-> PPi + hemeO in the cytosol. Heme O synthase (EC 2.5.1.-), encoded by (peg.1953) or (peg.696).
- ATP + CoA + Propionate <-> ADP + Phosphate + Propionyl-CoA in the cytosol. Propanoate:CoA ligase (ADP-forming) (EC 6.2.1.13), encoded by (peg.1272) or (peg.2026) or (peg.3415) or (peg.3756).
- CoA + 2-Oxobutyrate <-> Formate + Propionyl-CoA in the cytosol. Acetyl-CoA:formate C-acetyltransferase (EC 2.3.1.54), encoded by GAPFILLING.
- NAD + Formate -> NADH + CO2 in the cytosol. Formate:NAD+ oxidoreductase (EC 1.2.1.2), encoded by (peg.1774) or (peg.2363).
- H2O [cytosol] + ATP [cytosol] + met-L-ala-L [extracellular] -> ADP [cytosol] + Phosphate [cytosol] + H+ [cytosol] + met-L-ala-L [cytosol]. Dipeptide transport via ABC system (met-ala) (EC 3.A.1.5.-), encoded by (peg.1736 and peg.1737) or (peg.3942 and peg.3943).
- H2O + H+ + met-L-ala-L <-> L-Alanine + L-Methionine in the cytosol. aminopeptidase, encoded by (peg.1430) or (peg.3296 and peg.3297) or (peg.3686).
- H2O + ala-L-Thr-L <-> L-Alanine + L-Threonine in the cytosol. aminopeptidase, encoded by (peg.1430) or (peg.3296 and peg.3297) or (peg.3686).
- H2O + Ala-Leu <-> L-Alanine + L-Leucine in the cytosol. aminopeptidase (EC 3.4.13.18), encoded by (peg.1430) or (peg.3296 and peg.3297) or (peg.3686).
- H2O + Ala-His <-> L-Alanine + L-Histidine in the cytosol. aminopeptidase (EC 3.4.13.18), encoded by (peg.1430) or (peg.3296 and peg.3297) or (peg.3686).
- H2O + Ala-Gln <-> L-Alanine + L-Glutamine in the cytosol. aminopeptidase (EC 3.4.13.18), encoded by (peg.1430) or (peg.3296 and peg.3297) or (peg.3686).
- H2O + L-alanylglycine <-> Glycine + L-Alanine in the cytosol. aminopeptidase (EC 3.4.13.18), encoded by (peg.1430) or (peg.3296 and peg.3297) or (peg.3686).
- H2O + Gly-Tyr <-> Glycine + L-Tyrosine in the cytosol. Gly-Try aminopeptidase (EC 3.4.11.2), encoded by (peg.1430) or (peg.3296 and peg.3297) or (peg.3686).
- H2O + Gly-Phe <-> Glycine + L-Phenylalanine in the cytosol. Gly-Phe aminopeptidase (EC 3.4.11.2), encoded by (peg.1430) or (peg.3296 and peg.3297) or (peg.3686).
- H2O + gly-asp-L <-> Glycine + L-Aspartate in the cytosol. aminopeptidase (EC 3.4.13.18), encoded by (peg.1430) or (peg.3296 and peg.3297) or (peg.3686).
- H2O + NAD + Aminoacetaldehyde <-> NADH + Glycine + 2 H+ in the cytosol. aldehyde dehydrogenase (aminoacetaldehyde, NAD), encoded by (peg.2292) or (peg.3237).
- H2O + Gly-Leu <-> Glycine + L-Leucine in the cytosol. Gly-Leu aminopeptidase (EC 3.4.11.2), encoded by (peg.1430) or (peg.3296 and peg.3297) or (peg.3686).
- H2O + Gly-Met <-> Glycine + L-Methionine in the cytosol. aminopeptidase (EC 3.4.13.18), encoded by (peg.1430) or (peg.3296 and peg.3297) or (peg.3686).
- H2O + Gly-Cys <-> Glycine + L-Cysteine in the cytosol. Gly-Cys aminopeptidase (EC 3.4.11.2), encoded by (peg.1430) or (peg.3296 and peg.3297) or (peg.3686).
- H2O + gly-glu-L <-> L-Glutamate + Glycine in the cytosol. aminopeptidase, encoded by (peg.1430) or (peg.3296 and peg.3297) or (peg.3686).
- L-Glutamine + Chorismate <-> L-Glutamate + ADC in the cytosol. chorismate:L-glutamine aminotransferase (EC 2.6.1.85), encoded by peg.2547.
- L-Glutamate + H+ + L-3-Cyanoalanine -> H2O + CO2 + gamma-Glutamyl-3-aminopropiononitrile in the cytosol. (5-Glutamyl)-peptide:amino-acid 5-glutamyltransferase (EC 2.3.2.2), encoded by (peg.1241) or (peg.3868).
- H2O + GSH <-> L-Glutamate + Cys-Gly in the cytosol. glutathione hydralase (periplasmic) (EC 2.3.2.2), encoded by (peg.1241) or (peg.3868).
- L-Glutamate + L-3-Cyanoalanine <-> H2O + gamma-Glutamyl-beta-cyanoalanine in the cytosol. (5-Glutamyl)-peptide:amino-acid 5-glutamyltransferase (EC 2.3.2.2), encoded by (peg.1241) or (peg.3868).
- H2O + ala-L-glu-L <-> L-Glutamate + L-Alanine in the cytosol. aminopeptidase, encoded by (peg.1430) or (peg.3296 and peg.3297) or (peg.3686).
- 2-Oxoglutarate + 4-Hydroxy-L-glutamate <-> L-Glutamate + 4-Hydroxy-2-oxoglutarate in the cytosol. 4-Hydroxy-L-glutamate:2-oxoglutarate aminotransferase (EC 2.6.1.23), encoded by (peg.3338) or (peg.525) or (peg.746).
- ATP + L-Glutamate + 10-Formyltetrahydrofolate -> ADP + Phosphate + H+ + 10-Formyl-THF-L-glutamate in the cytosol. 10-Formyltetrahydrofolate:L-glutamate ligase (ADP-forming) (EC 6.3.2.12), encoded by peg.3608.
- H2O + ala-L-asp-L <-> L-Alanine + L-Aspartate in the cytosol. aminopeptidase (EC 3.4.13.18), encoded by (peg.1430) or (peg.3296 and peg.3297) or (peg.3686).